model_Tgondii_diamond (BioSystemsUM/merlinv4_paper): Steroid hormone biosynthesis
Organism: Toxoplasma gondii ME49
19 reactions and 3 genes.

1. Estradiol-17beta + NADP+ <=> Estrone + NADPH + H+ (R02353__in), EC 1.1.1.62, 1.1.1.51
   NADP+ + Estradiol-17beta ⇌ H+ + Estrone + NADPH  (inside)
   Genes: TGME49_253960

2. Estradiol-17beta + NAD+ <=> Estrone + NADH + H+ (R02352__in), EC 1.1.1.62, 1.1.1.51
   NAD+ + Estradiol-17beta ⇌ H+ + Estrone + NADH  (inside)
   Genes: TGME49_253960

3. Estrone + H+ + Oxygen + NADH <=> 2-Hydroxyestrone + NAD+ + H2O (R02354__in), EC 1.14.14.1
   Oxygen + H+ + Estrone + NADH ⇌ H2O + 2-Hydroxyestrone + NAD+  (inside)
   Genes: TGME49_315770

4. Estrone + H+ + Oxygen + NADPH <=> 2-Hydroxyestrone + NADP+ + H2O (R02355__in), EC 1.14.14.1
   Oxygen + H+ + Estrone + NADPH ⇌ H2O + 2-Hydroxyestrone + NADP+  (inside)
   Genes: TGME49_315770

5. Estrone + H+ + Oxygen + NADPH <=> 16alpha-Hydroxyestrone + NADP+ + H2O (R02356__in), EC 1.14.14.1
   Oxygen + H+ + Estrone + NADPH ⇌ H2O + 16alpha-Hydroxyestrone + NADP+  (inside)
   Genes: TGME49_315770

6. Estriol + NAD+ <=> 16alpha-Hydroxyestrone + NADH + H+ (R04681__in), EC 1.1.1.62
   NAD+ + Estriol ⇌ 16alpha-Hydroxyestrone + H+ + NADH  (inside)
   Genes: TGME49_253960

7. Estriol + NADP+ <=> 16alpha-Hydroxyestrone + NADPH + H+ (R04682__in), EC 1.1.1.62
   NADP+ + Estriol ⇌ 16alpha-Hydroxyestrone + H+ + NADPH  (inside)
   Genes: TGME49_253960

8. Dihydrotestosterone + NADP+ <=> Testosterone + NADPH + H+ (R02497__in), EC 1.3.1.22
   NADP+ + Dihydrotestosterone ⇌ Testosterone + H+ + NADPH  (inside)
   Genes: TGME49_304480

9. Testosterone + [Reduced NADPH---hemoprotein reductase] + Oxygen <=> 7alpha-Hydroxytestosterone + [Oxidized NADPH---hemoprotein reductase] + H2O (R02503__in), EC 1.14.14.1
   Testosterone + Oxygen + [Reduced NADPH---hemoprotein reductase] ⇌ H2O + [Oxidized NADPH---hemoprotein reductase] + 7alpha-Hydroxytestosterone  (inside)
   Genes: TGME49_315770

10. Androstenedione + [Reduced NADPH---hemoprotein reductase] + Oxygen <=> 7alpha-Hydroxyandrost-4-ene-3,17-dione + [Oxidized NADPH---hemoprotein reductase] + H2O (R01842__in), EC 1.14.14.1
   Oxygen + Androstenedione + [Reduced NADPH---hemoprotein reductase] ⇌ H2O + [Oxidized NADPH---hemoprotein reductase] + 7alpha-Hydroxyandrost-4-ene-3,17-dione  (inside)
   Genes: TGME49_315770

11. Estradiol-17beta + H+ + Oxygen + NADPH <=> Estriol + NADP+ + H2O (R03089__in), EC 1.14.14.1
   Oxygen + H+ + NADPH + Estradiol-17beta ⇌ H2O + NADP+ + Estriol  (inside)
   Genes: TGME49_315770

12. 11beta,17beta-Dihydroxy-4-androsten-3-one + NAD+ <=> 11beta-Hydroxyandrost-4-ene-3,17-dione + NADH + H+ (R08945__in), EC 1.1.1.62
   11beta,17beta-Dihydroxy-4-androsten-3-one + NAD+ ⇌ H+ + 11beta-Hydroxyandrost-4-ene-3,17-dione + NADH  (inside)
   Genes: TGME49_253960

13. 11beta,17beta-Dihydroxy-4-androsten-3-one + NADP+ <=> 11beta-Hydroxyandrost-4-ene-3,17-dione + NADPH + H+ (R08980__in), EC 1.1.1.62
   11beta,17beta-Dihydroxy-4-androsten-3-one + NADP+ ⇌ H+ + 11beta-Hydroxyandrost-4-ene-3,17-dione + NADPH  (inside)
   Genes: TGME49_253960

14. 5alpha-Pregnane-3,20-dione + NADP+ <=> Progesterone + NADPH + H+ (R02208__in), EC 1.3.1.22
   5alpha-Pregnane-3,20-dione + NADP+ ⇌ Progesterone + H+ + NADPH  (inside)
   Genes: TGME49_304480

15. 5alpha-Androstane-3,17-dione + NADP+ <=> Androstenedione + NADPH + H+ (R10242__in), EC 1.3.1.22
   5alpha-Androstane-3,17-dione + NADP+ ⇌ H+ + Androstenedione + NADPH  (inside)
   Genes: TGME49_304480

16. Estradiol-17beta + H+ + Oxygen + NADH <=> 2-Hydroxyestradiol + NAD+ + H2O (R03088__in), EC 1.14.14.1
   Oxygen + H+ + NADH + Estradiol-17beta ⇌ H2O + NAD+ + 2-Hydroxyestradiol  (inside)
   Genes: TGME49_315770

17. Estradiol-17beta + H+ + Oxygen + NADPH <=> 2-Hydroxyestradiol + NADP+ + H2O (R03090__in), EC 1.14.14.1
   Oxygen + H+ + NADPH + Estradiol-17beta ⇌ H2O + NADP+ + 2-Hydroxyestradiol  (inside)
   Genes: TGME49_315770

18. 11-Deoxycorticosterone + NADPH + H+ <=> 5alpha-Dihydrodeoxycorticosterone + NADP+ (R08954__in), EC 1.3.1.22
   H+ + 11-Deoxycorticosterone + NADPH ⇌ 5alpha-Dihydrodeoxycorticosterone + NADP+  (inside)
   Genes: TGME49_304480

19. Dehydroepiandrosterone + H+ + Oxygen + NADPH <=> 16alpha-Hydroxydehydroepiandrosterone + NADP+ + H2O (R03408__in), EC 1.14.14.1
   Oxygen + H+ + NADPH + Dehydroepiandrosterone ⇌ H2O + NADP+ + 16alpha-Hydroxydehydroepiandrosterone  (inside)
   Genes: TGME49_315770